Glycine and Serine Metabolism in Escherichia coli str. K-12 substr. MG1655
Subsystem of NAcetModel (HelgeMonsson/MasterThesis), a genome-scale metabolic model of Escherichia coli str. K-12 substr. MG1655. It holds 18 reactions and 20 genes.
The model file names no subsystems; reactions are grouped by the subsystem or pathway that their identifiers have in BiGG, VMH, KEGG or MetaCyc, so a group may be only a fragment of its pathway.

reaction | equation | compartment | EC | gene rule | PMID
4HTHRA: 4-hydroxy-L-threonine aldolase | 4-Hydroxy-L-threonine ⇌ Glycolaldehyde + Glycine | cytosol | - | ltaE [b0870] | -
GHMT2r: Glycine hydroxymethyltransferase, reversible | L-Serine + 5,6,7,8-Tetrahydrofolate ⇌ Glycine + H2O + 5,10-Methylenetetrahydrofolate | cytosol | 2.1.2.1 | glyA [b2551] | -
GLYAT: Glycine C-acetyltransferase | Acetyl-CoA + Glycine ⇌ L-2-Amino-3-oxobutanoate + CoA | cytosol | 2.3.1.29, 2.3.1.37 | kbl [b3617] | -
AHGDx: (S)-alpha-hydroxyglutarate dehydrogenase | (S)-2-Hydroxyglutarate + NAD+ ⇌ 2-Oxoglutarate + H+ + NADH | cytosol | 1.1.1.272, 1.1.1.399, 1.1.1. | serA [b2913] | -
ARHGDx: (R)-alpha-hydroxyglutarate dehydrogenase | NAD+ + (R)-2-Hydroxyglutarate ⇌ 2-Oxoglutarate + H+ + NADH | cytosol | - | serA [b2913] | -
DSERDHr: D-serine dehydrogenase | NADP+ + D-Serine ⇌ 2-Aminomalonate semialdehyde + H+ + NADPH | cytosol | - | ydfG [b1539] | -
LSERDHr: L-serine dehydrogenase | NADP+ + L-Serine ⇌ 2-Aminomalonate semialdehyde + H+ + NADPH | cytosol | 1.1.1.276 | ydfG [b1539] | -
GLYCK2: Glycerate kinase | ATP + (R)-Glycerate → D-Glycerate 2-phosphate + ADP + H+ | cytosol | 2.7.1.165, 2.7.1.31 | garK [b3124] | -
MTRPOX: N-methyltryptophan oxidase | N-Methyltryptophan + H2O + O2 → Formaldehyde + Hydrogen peroxide + L-Tryptophan | cytosol | 1.5.3.2 | solA [b1059] | -
PGCD: Phosphoglycerate dehydrogenase | 3-Phospho-D-glycerate + NAD+ → 3-Phosphohydroxypyruvate + H+ + NADH | cytosol | 1.1.1.95 | serA [b2913] | -
PSERT: Phosphoserine transaminase | 3-Phosphohydroxypyruvate + L-Glutamate → 2-Oxoglutarate + O-Phospho-L-serine | cytosol | 2.6.1.52 | serC [b0907] | -
PSP_L: Phosphoserine phosphatase (L-serine) | H2O + O-Phospho-L-serine → Phosphate + L-Serine | cytosol | 3.1.3.3 | serB [b4388] | -
SERD_L: L-serine deaminase | L-Serine → Ammonium + Pyruvate | cytosol | 4.3.1.15, 4.3.1.17, 4.3.1.19 | tdcG [b4471] or sdaA [b1814] or sdaB [b2797] or tnaA [b3708] or tdcB [b3117] | -
PSP_Lpp: Phospho-L-serine phosphatase (periplasmic) | H2O + O-Phospho-L-serine → Phosphate + L-Serine | periplasm | 3.1.3.3 | aphA [b4055] or phoA [b0383] | -
SARCOX: Sarcosine oxidase | H2O + O2 + Sarcosine → Formaldehyde + Glycine + Hydrogen peroxide | cytosol | 1.5.3.1 | solA [b1059] | -
SERD_D: D-serine deaminase | D-Serine → Ammonium + Pyruvate | cytosol | 4.3.1.18 | dsdA [b2366] | -
SHGO: S-2-hydroxyglutarate oxidase | (S)-2-Hydroxyglutarate + O2 → 2-Oxoglutarate + Hydrogen peroxide | cytosol | - | lhgD [b2660] | -
THRD: L-threonine dehydrogenase | NAD+ + L-Threonine → L-2-Amino-3-oxobutanoate + H+ + NADH | cytosol | 1.1.1.103 | tdh [b3616] or yiaY [b3589] | -

Genes: ltaE, serA, ydfG, glyA, kbl, garK, solA, serC, serB, aphA, phoA, dsdA, tdcG, sdaA, sdaB, tnaA, tdcB, lhgD, tdh, yiaY